Biosynthesis of secondary metabolites - Methanolobus sediminis (part 1 of 2)
KEGG pathway mseb01110
Organism: Methanolobus sediminis (Prokaryotes > Archaea > Methanobacteriota > Methanolobus)
The steps and any description are KEGG's general ones. This genome's genes are matched to them by orthology.
Class: Pathway map

## Valine/isoleucine biosynthesis, pyruvate => valine / 2-oxobutanoate => isoleucine (module M00019, complete in this genome)
1. Pyruvate <=> (S)-2-Acetolactate. (S)-2-Acetolactate + CO2 <=> 2 Pyruvate (R00226, EC 2.2.1.6). Catalysed by acetolactate synthase I/II/III large subunit: RE474_00135, RE474_01625, RE474_06415; acetolactate synthase I/III small subunit: ilvN (RE474_01630).
2. (S)-2-Acetolactate <=> 3-Hydroxy-3-methyl-2-oxobutanoic acid (R05071, EC 1.1.1.86). Catalysed by ketol-acid reductoisomerase: ilvC (RE474_01635).
3. 3-Hydroxy-3-methyl-2-oxobutanoic acid <=> (R)-2,3-Dihydroxy-3-methylbutanoate. (R)-2,3-Dihydroxy-3-methylbutanoate + NADP+ <=> 3-Hydroxy-3-methyl-2-oxobutanoic acid + NADPH + H+ (R04440, EC 1.1.1.86). Catalysed by ketol-acid reductoisomerase: ilvC.
  Alternative to steps 2-3: (S)-2-Acetolactate => (R)-2,3-Dihydroxy-3-methylbutanoate. (R)-2,3-Dihydroxy-3-methylbutanoate + NADP+ <=> (S)-2-Acetolactate + NADPH + H+ (R04439, EC 1.1.1.86). Catalysed by ketol-acid reductoisomerase: ilvC.
4. (R)-2,3-Dihydroxy-3-methylbutanoate <=> 3-Methyl-2-oxobutanoic acid. (R)-2,3-Dihydroxy-3-methylbutanoate <=> 3-Methyl-2-oxobutanoic acid + H2O (R04441, EC 4.2.1.9). Catalysed by dihydroxy-acid dehydratase: ilvD (RE474_11310).
5. 3-Methyl-2-oxobutanoic acid <=> L-Valine. L-Valine + 2-Oxoglutarate <=> 3-Methyl-2-oxobutanoic acid + L-Glutamate (R01214, EC 2.6.1.42). Catalysed by branched-chain amino acid aminotransferase: ilvE (RE474_05805).
6. New starting compound: 2-Oxobutanoate <=> (S)-2-Aceto-2-hydroxybutanoate. Pyruvate + 2-Oxobutanoate <=> (S)-2-Aceto-2-hydroxybutanoate + CO2 (R08648, EC 2.2.1.6). Catalysed by acetolactate synthase I/II/III large subunit: RE474_00135, RE474_01625, RE474_06415; acetolactate synthase I/III small subunit: ilvN.
7. (S)-2-Aceto-2-hydroxybutanoate <=> (R)-3-Hydroxy-3-methyl-2-oxopentanoate (R05069, EC 1.1.1.86). Catalysed by ketol-acid reductoisomerase: ilvC.
8. (R)-3-Hydroxy-3-methyl-2-oxopentanoate <=> (R)-2,3-Dihydroxy-3-methylpentanoate. (R)-2,3-Dihydroxy-3-methylpentanoate + NADP+ <=> (R)-3-Hydroxy-3-methyl-2-oxopentanoate + NADPH + H+ (R05068, EC 1.1.1.86). Catalysed by ketol-acid reductoisomerase: ilvC.
9. (R)-2,3-Dihydroxy-3-methylpentanoate <=> (S)-3-Methyl-2-oxopentanoic acid. (R)-2,3-Dihydroxy-3-methylpentanoate <=> (S)-3-Methyl-2-oxopentanoic acid + H2O (R05070, EC 4.2.1.9). Catalysed by dihydroxy-acid dehydratase: ilvD.
10. (S)-3-Methyl-2-oxopentanoic acid <=> L-Isoleucine. L-Isoleucine + 2-Oxoglutarate <=> (S)-3-Methyl-2-oxopentanoic acid + L-Glutamate (R02199, EC 2.6.1.42). Catalysed by branched-chain amino acid aminotransferase: ilvE.

## C5 isoprenoid biosynthesis, mevalonate pathway, archaea (module M00849, complete in this genome)
1. Acetyl-CoA <=> Acetoacetyl-CoA. 2 Acetyl-CoA <=> CoA + Acetoacetyl-CoA (R00238, EC 2.3.1.9). Catalysed by acetyl-CoA C-acetyltransferase: RE474_06305.
2. Acetoacetyl-CoA + Acetyl-CoA <=> (S)-3-Hydroxy-3-methylglutaryl-CoA. (S)-3-Hydroxy-3-methylglutaryl-CoA + CoA <=> Acetyl-CoA + H2O + Acetoacetyl-CoA (R01978, EC 2.3.3.10). Catalysed by hydroxymethylglutaryl-CoA synthase: RE474_06300.
3. (S)-3-Hydroxy-3-methylglutaryl-CoA <=> (R)-Mevalonate. (R)-Mevalonate + CoA + 2 NADP+ <=> (S)-3-Hydroxy-3-methylglutaryl-CoA + 2 NADPH + 2 H+ (R02082, EC 1.1.1.34). Catalysed by hydroxymethylglutaryl-CoA reductase (NADPH): hmgA (RE474_11245).
4. (R)-Mevalonate <=> (R)-5-Phosphomevalonate. ATP + (R)-Mevalonate <=> ADP + (R)-5-Phosphomevalonate (R02245, EC 2.7.1.36). Catalysed by mevalonate kinase: RE474_02480.
5. (R)-5-Phosphomevalonate <=> trans-Anhydromevalonate 5-phosphate. (R)-5-Phosphomevalonate <=> trans-Anhydromevalonate 5-phosphate + H2O (R12894, EC 4.2.1.182). Catalysed by phosphomecalonate degydratase small subunit: RE474_09110; phosphomecalonate degydratase large subunit: RE474_09115.
6. trans-Anhydromevalonate 5-phosphate <=> Isopentenyl phosphate. trans-Anhydromevalonate 5-phosphate <=> Isopentenyl phosphate + CO2 (R12895, EC 4.1.1.126). Catalysed by flavin prenyltransferase: RE474_08420; anhydromevalonate phosphate decarboxylase: RE474_09120.
7. From the product of step 3: (R)-Mevalonate <=> (R)-Mevalonate 3-phosphate. Reaction R10779. No gene is listed for this step.
8. (R)-Mevalonate 3-phosphate <=> (R)-Mevalonate 3,5-bisphosphate. Reaction R10780. No gene is listed for this step.
9. (R)-Mevalonate 3,5-bisphosphate <=> Isopentenyl phosphate. Reaction R10781. No gene is listed for this step.
10. Isopentenyl phosphate <=> Isopentenyl diphosphate. ATP + Isopentenyl phosphate <=> ADP + Isopentenyl diphosphate (R10093, EC 2.7.4.26). Catalysed by isopentenyl phosphate kinase: RE474_02485.
11. Isopentenyl diphosphate <=> Dimethylallyl diphosphate (R01123, EC 5.3.3.2). Catalysed by isopentenyl-diphosphate Delta-isomerase: fni (RE474_02490).

## Tryptophan biosynthesis, chorismate => tryptophan (module M00023, complete in this genome)
1. Chorismate <=> Anthranilate. Chorismate + Ammonia <=> Anthranilate + Pyruvate + H2O (R00985, EC 4.1.3.27). Catalysed by anthranilate synthase component I: trpE (RE474_08125); anthranilate synthase component II: RE474_08120. Alternatively: Chorismate + L-Glutamine <=> Anthranilate + Pyruvate + L-Glutamate (R00986, EC 4.1.3.27). Catalysed by anthranilate synthase component I: trpE; anthranilate synthase component II: RE474_08120.
2. Anthranilate <=> N-(5-Phospho-D-ribosyl)anthranilate. N-(5-Phospho-D-ribosyl)anthranilate + Diphosphate <=> Anthranilate + 5-Phospho-alpha-D-ribose 1-diphosphate (R01073, EC 2.4.2.18). Catalysed by anthranilate phosphoribosyltransferase: trpD (RE474_08135).
3. N-(5-Phospho-D-ribosyl)anthranilate <=> 1-(2-Carboxyphenylamino)-1-deoxy-D-ribulose 5-phosphate (R03509, EC 5.3.1.24). Catalysed by phosphoribosylanthranilate isomerase: RE474_08130.
4. 1-(2-Carboxyphenylamino)-1-deoxy-D-ribulose 5-phosphate <=> Indoleglycerol phosphate. 1-(2-Carboxyphenylamino)-1-deoxy-D-ribulose 5-phosphate <=> Indoleglycerol phosphate + CO2 + H2O (R03508, EC 4.1.1.48). Catalysed by indole-3-glycerol phosphate synthase: RE474_01155.
5. Indoleglycerol phosphate <=> L-Tryptophan. L-Serine + Indoleglycerol phosphate <=> L-Tryptophan + D-Glyceraldehyde 3-phosphate + H2O (R02722, EC 4.2.1.20). Catalysed by tryptophan synthase alpha chain: trpA (RE474_01165); tryptophan synthase beta chain: trpB (RE474_01160); tryptophan synthase beta chain: RE474_10675.

## Leucine biosynthesis, 2-oxoisovalerate => 2-oxoisocaproate (module M00432, complete in this genome)
1. 3-Methyl-2-oxobutanoic acid + Acetyl-CoA <=> alpha-Isopropylmalate. alpha-Isopropylmalate + CoA <=> Acetyl-CoA + 3-Methyl-2-oxobutanoic acid + H2O (R01213, EC 2.3.3.13). Catalysed by 2-isopropylmalate synthase: RE474_07055.
2. alpha-Isopropylmalate <=> (2R,3S)-3-Isopropylmalate. alpha-Isopropylmalate <=> 2-Isopropylmaleate + H2O (R03968, EC 4.2.1.33). Catalysed by 3-isopropylmalate/(R)-2-methylmalate dehydratase large subunit: RE474_06210; 3-isopropylmalate/(R)-2-methylmalate dehydratase small subunit: RE474_07500. Then: (2R,3S)-3-Isopropylmalate <=> 2-Isopropylmaleate + H2O (R04001, EC 4.2.1.33). Catalysed by 3-isopropylmalate/(R)-2-methylmalate dehydratase large subunit: RE474_06210; 3-isopropylmalate/(R)-2-methylmalate dehydratase small subunit: RE474_07500.
3. (2R,3S)-3-Isopropylmalate => 4-Methyl-2-oxopentanoate. (2R,3S)-3-Isopropylmalate + NAD+ <=> (2S)-2-Isopropyl-3-oxosuccinate + NADH + H+ (R04426, EC 1.1.1.85). Catalysed by 3-isopropylmalate dehydrogenase: RE474_07505. Then: 4-Methyl-2-oxopentanoate + CO2 <=> (2S)-2-Isopropyl-3-oxosuccinate (R01652). Non-enzymatic.

## C10-C20 isoprenoid biosynthesis, bacteria (module M00364, complete in this genome)
1. Dimethylallyl diphosphate + Isopentenyl diphosphate <=> Geranyl diphosphate. Dimethylallyl diphosphate + Isopentenyl diphosphate <=> Diphosphate + Geranyl diphosphate (R01658, EC 2.5.1.1). Catalysed by geranylgeranyl diphosphate synthase, type I: RE474_02500.
2. Geranyl diphosphate + Isopentenyl diphosphate <=> trans,trans-Farnesyl diphosphate. Geranyl diphosphate + Isopentenyl diphosphate <=> Diphosphate + trans,trans-Farnesyl diphosphate (R02003, EC 2.5.1.10). Catalysed by geranylgeranyl diphosphate synthase, type I: RE474_02500.
3. trans,trans-Farnesyl diphosphate + Isopentenyl diphosphate <=> Geranylgeranyl diphosphate. trans,trans-Farnesyl diphosphate + Isopentenyl diphosphate <=> Diphosphate + Geranylgeranyl diphosphate (R02061, EC 2.5.1.29). Catalysed by geranylgeranyl diphosphate synthase, type I: RE474_02500.

## Heme biosynthesis, archaea, siroheme => heme (module M00847, complete in this genome)
1. Siroheme <=> 12,18-Didecarboxysiroheme. Siroheme <=> 12,18-Didecarboxysiroheme + 2 CO2 (R12000, EC 4.1.1.111). Catalysed by siroheme decarboxylase: ahbB (RE474_09975), RE474_09980.
2. 12,18-Didecarboxysiroheme <=> Fe-coproporphyrin III (R12001). Catalysed by Fe-coproporphyrin III synthase: ahbC (RE474_10720).
3. Fe-coproporphyrin III <=> Heme. Fe-coproporphyrin III + 2 S-Adenosyl-L-methionine <=> Heme + 2 CO2 + 2 5'-Deoxyadenosine + 2 L-Methionine (R12002, EC 1.3.98.6). Catalysed by AdoMet-dependent heme synthase: ahbD (RE474_09985).

## Cysteine biosynthesis, serine => cysteine (module M00021, complete in this genome)
1. L-Serine <=> O-Acetyl-L-serine. L-Serine + Acetyl-CoA <=> O-Acetyl-L-serine + CoA (R00586, EC 2.3.1.30). Catalysed by serine O-acetyltransferase: RE474_06755.
2. O-Acetyl-L-serine + Hydrogen sulfide <=> L-Cysteine. O-Acetyl-L-serine + Hydrogen sulfide <=> L-Cysteine + Acetate (R00897, EC 2.5.1.47). Catalysed by cysteine synthase: cysK (RE474_06750).

## Histidine biosynthesis, PRPP => histidine (module M00026, partly present)
1. 5-Phospho-alpha-D-ribose 1-diphosphate <=> 1-(5-Phospho-D-ribosyl)-ATP. 1-(5-Phospho-D-ribosyl)-ATP + Diphosphate <=> ATP + 5-Phospho-alpha-D-ribose 1-diphosphate (R01071, EC 2.4.2.17). Catalysed by ATP phosphoribosyltransferase: hisG (RE474_07405).
2. 1-(5-Phospho-D-ribosyl)-ATP <=> Phosphoribosyl-AMP. 1-(5-Phospho-D-ribosyl)-ATP + H2O <=> Phosphoribosyl-AMP + Diphosphate (R04035, EC 3.6.1.31). Catalysed by phosphoribosyl-ATP pyrophosphohydrolase: hisE (RE474_06215).
3. Phosphoribosyl-AMP <=> 5-(5-Phospho-D-ribosylaminoformimino)-1-(5-phosphoribosyl)-imidazole-4-carboxamide. Phosphoribosyl-AMP + H2O <=> 5-(5-Phospho-D-ribosylaminoformimino)-1-(5-phosphoribosyl)-imidazole-4-carboxamide (R04037, EC 3.5.4.19). Catalysed by phosphoribosyl-AMP cyclohydrolase: hisI (RE474_07255).
4. 5-(5-Phospho-D-ribosylaminoformimino)-1-(5-phosphoribosyl)-imidazole-4-carboxamide <=> N-(5'-Phospho-D-1'-ribulosylformimino)-5-amino-1-(5''-phospho-D-ribosyl)-4-imidazolecarboxamide (R04640, EC 5.3.1.16). Catalysed by phosphoribosylformimino-5-aminoimidazole carboxamide ribotide isomerase: RE474_04615, hisA (RE474_07400).
5. N-(5'-Phospho-D-1'-ribulosylformimino)-5-amino-1-(5''-phospho-D-ribosyl)-4-imidazolecarboxamide <=> D-erythro-1-(Imidazol-4-yl)glycerol 3-phosphate. N-(5'-Phospho-D-1'-ribulosylformimino)-5-amino-1-(5''-phospho-D-ribosyl)-4-imidazolecarboxamide + L-Glutamine <=> D-erythro-1-(Imidazol-4-yl)glycerol 3-phosphate + 1-(5'-Phosphoribosyl)-5-amino-4-imidazolecarboxamide + L-Glutamate (R04558, EC 4.3.2.10). Catalysed by imidazole glycerol-phosphate synthase subunit HisF: hisF (RE474_06105); imidazole glycerol-phosphate synthase subunit HisH: hisH (RE474_07230).
6. D-erythro-1-(Imidazol-4-yl)glycerol 3-phosphate <=> 3-(Imidazol-4-yl)-2-oxopropyl phosphate. D-erythro-1-(Imidazol-4-yl)glycerol 3-phosphate <=> 3-(Imidazol-4-yl)-2-oxopropyl phosphate + H2O (R03457, EC 4.2.1.19). Catalysed by imidazoleglycerol-phosphate dehydratase: hisB (RE474_07395).
7. 3-(Imidazol-4-yl)-2-oxopropyl phosphate <=> L-Histidinol phosphate. L-Histidinol phosphate + 2-Oxoglutarate <=> 3-(Imidazol-4-yl)-2-oxopropyl phosphate + L-Glutamate (R03243, EC 2.6.1.9). Catalysed by histidinol-phosphate aminotransferase: hisC (RE474_09235).
8. L-Histidinol phosphate <=> L-Histidinol. Reaction R03013. No gene is listed for this step.
9. L-Histidinol <=> L-Histidinal. L-Histidinol + NAD+ <=> L-Histidinal + NADH + H+ (R03012, EC 1.1.1.23). Catalysed by histidinol dehydrogenase: hisD (RE474_10700).
10. L-Histidinal <=> L-Histidine. L-Histidinal + H2O + NAD+ <=> L-Histidine + NADH + H+ (R01163, EC 1.1.1.23). Catalysed by histidinol dehydrogenase: hisD.

## Lysine biosynthesis, DAP aminotransferase pathway, aspartate => lysine (module M00527, partly present)
1. L-Aspartate <=> 4-Phospho-L-aspartate. ATP + L-Aspartate <=> ADP + 4-Phospho-L-aspartate (R00480, EC 2.7.2.4). Catalysed by aspartate kinase: RE474_08805.
2. 4-Phospho-L-aspartate <=> L-Aspartate 4-semialdehyde. L-Aspartate 4-semialdehyde + Orthophosphate + NADP+ <=> 4-Phospho-L-aspartate + NADPH + H+ (R02291, EC 1.2.1.11). Catalysed by aspartate-semialdehyde dehydrogenase: RE474_07695.
3. L-Aspartate 4-semialdehyde <=> (2S,4S)-4-Hydroxy-2,3,4,5-tetrahydrodipicolinate. L-Aspartate 4-semialdehyde + Pyruvate <=> (2S,4S)-4-Hydroxy-2,3,4,5-tetrahydrodipicolinate + H2O (R10147, EC 4.3.3.7). Catalysed by 4-hydroxy-tetrahydrodipicolinate synthase: dapA (RE474_05085).
4. (2S,4S)-4-Hydroxy-2,3,4,5-tetrahydrodipicolinate <=> 2,3,4,5-Tetrahydrodipicolinate. 2,3,4,5-Tetrahydrodipicolinate + NAD+ + H2O <=> (2S,4S)-4-Hydroxy-2,3,4,5-tetrahydrodipicolinate + NADH + H+ (R04198, EC 1.17.1.8). Catalysed by 4-hydroxy-tetrahydrodipicolinate reductase: dapB (RE474_05080). Alternatively: 2,3,4,5-Tetrahydrodipicolinate + NADP+ + H2O <=> (2S,4S)-4-Hydroxy-2,3,4,5-tetrahydrodipicolinate + NADPH + H+ (R04199, EC 1.17.1.8). Catalysed by 4-hydroxy-tetrahydrodipicolinate reductase: dapB.
5. 2,3,4,5-Tetrahydrodipicolinate <=> LL-2,6-Diaminoheptanedioate. LL-2,6-Diaminoheptanedioate + 2-Oxoglutarate <=> 2,3,4,5-Tetrahydrodipicolinate + L-Glutamate + H2O (R07613, EC 2.6.1.83). Catalysed by LL-diaminopimelate aminotransferase: RE474_12690.
6. LL-2,6-Diaminoheptanedioate <=> meso-2,6-Diaminoheptanedioate. Reaction R02735. No gene is listed for this step.
7. meso-2,6-Diaminoheptanedioate <=> L-Lysine. meso-2,6-Diaminoheptanedioate <=> L-Lysine + CO2 (R00451, EC 4.1.1.20). Catalysed by diaminopimelate decarboxylase: RE474_12970.

## Siroheme biosynthesis, glutamyl-tRNA => siroheme (module M00846, partly present)
1. L-Glutamyl-tRNA(Glu) <=> (S)-4-Amino-5-oxopentanoate. L-Glutamyl-tRNA(Glu) + NADPH + H+ <=> (S)-4-Amino-5-oxopentanoate + tRNA(Glu) + NADP+ (R04109, EC 1.2.1.70). Catalysed by glutamyl-tRNA reductase: hemA (RE474_09965).
2. (S)-4-Amino-5-oxopentanoate <=> 5-Aminolevulinate. 5-Aminolevulinate <=> (S)-4-Amino-5-oxopentanoate (R02272, EC 5.4.3.8). Catalysed by glutamate-1-semialdehyde 2,1-aminomutase: hemL (RE474_09945).
3. 5-Aminolevulinate <=> Porphobilinogen. 2 5-Aminolevulinate <=> Porphobilinogen + 2 H2O (R00036, EC 4.2.1.24). Catalysed by porphobilinogen synthase: hemB (RE474_09960).
4. Porphobilinogen <=> Hydroxymethylbilane. 4 Porphobilinogen + H2O <=> Hydroxymethylbilane + 4 Ammonia (R00084, EC 2.5.1.61). Catalysed by hydroxymethylbilane synthase: hemC (RE474_09940).
5. Hydroxymethylbilane <=> Uroporphyrinogen III. Hydroxymethylbilane <=> Uroporphyrinogen III + H2O (R03165, EC 4.2.1.75). Catalysed by uroporphyrinogen-III synthase: RE474_10715.
6. Uroporphyrinogen III <=> Precorrin 2. 2 S-Adenosyl-L-methionine + Uroporphyrinogen III <=> 2 S-Adenosyl-L-homocysteine + Precorrin 2 (R03194, EC 2.1.1.107). Catalysed by uroporphyrin-III C-methyltransferase: cobA (RE474_10710).
7. Precorrin 2 <=> Sirohydrochlorin. Precorrin 2 + NAD+ <=> Sirohydrochlorin + NADH + H+ (R03947, EC 1.3.1.76). Catalysed by precorrin-2 dehydrogenase: RE474_09970.
8. Sirohydrochlorin <=> Siroheme. Reaction R02864. No gene is listed for this step.

## Shikimate pathway, phosphoenolpyruvate + erythrose-4P => chorismate (module M00022, partly present)
1. Phosphoenolpyruvate + D-Erythrose 4-phosphate <=> 2-Dehydro-3-deoxy-D-arabino-heptonate 7-phosphate. Reaction R01826. No gene is listed for this step.
2. 2-Dehydro-3-deoxy-D-arabino-heptonate 7-phosphate <=> 3-Dehydroquinate. Reaction R03083. No gene is listed for this step.
3. 3-Dehydroquinate <=> 3-Dehydroshikimate. 3-Dehydroquinate <=> 3-Dehydroshikimate + H2O (R03084, EC 4.2.1.10). Catalysed by 3-dehydroquinate dehydratase I: aroD (RE474_05180).
4. 3-Dehydroshikimate <=> Shikimate. Shikimate + NADP+ <=> 3-Dehydroshikimate + NADPH + H+ (R02413, EC 1.1.1.25). Catalysed by shikimate dehydrogenase: aroE (RE474_05185).
5. Shikimate <=> Shikimate 3-phosphate. ATP + Shikimate <=> ADP + Shikimate 3-phosphate (R02412, EC 2.7.1.71). Catalysed by shikimate kinase: RE474_09285, RE474_11020.
6. Shikimate 3-phosphate <=> 5-O-(1-Carboxyvinyl)-3-phosphoshikimate. Phosphoenolpyruvate + Shikimate 3-phosphate <=> Orthophosphate + 5-O-(1-Carboxyvinyl)-3-phosphoshikimate (R03460, EC 2.5.1.19). Catalysed by 3-phosphoshikimate 1-carboxyvinyltransferase: aroA (RE474_01920).
7. 5-O-(1-Carboxyvinyl)-3-phosphoshikimate <=> Chorismate. 5-O-(1-Carboxyvinyl)-3-phosphoshikimate <=> Chorismate + Orthophosphate (R01714, EC 4.2.3.5). Catalysed by chorismate synthase: aroC (RE474_12620).

## Threonine biosynthesis, aspartate => homoserine => threonine (module M00018, partly present)
1. L-Aspartate <=> 4-Phospho-L-aspartate. Reaction R00480 (RE474_08805), as in step 1 of module M00527.
2. 4-Phospho-L-aspartate <=> L-Aspartate 4-semialdehyde. Reaction R02291 (RE474_07695), as in step 2 of module M00527.
3. L-Aspartate 4-semialdehyde <=> L-Homoserine. L-Homoserine + NAD+ <=> L-Aspartate 4-semialdehyde + NADH + H+ (R01773, EC 1.1.1.3). Catalysed by homoserine dehydrogenase: RE474_01880. Alternatively: L-Homoserine + NADP+ <=> L-Aspartate 4-semialdehyde + NADPH + H+ (R01775, EC 1.1.1.3). Catalysed by homoserine dehydrogenase: RE474_01880.
4. L-Homoserine <=> O-Phospho-L-homoserine. Reaction R01771. No gene is listed for this step.
5. O-Phospho-L-homoserine <=> L-Threonine. O-Phospho-L-homoserine + H2O <=> L-Threonine + Orthophosphate (R01466, EC 4.2.3.1). Catalysed by threonine synthase: thrC (RE474_03375).

## Ornithine-ammonia cycle (module M00978, partly present)
1. Ammonia <=> L-Glutamine. ATP + L-Glutamate + Ammonia <=> ADP + Orthophosphate + L-Glutamine (R00253, EC 6.3.1.2). Catalysed by glutamine synthetase: glnA (RE474_04975).
2. L-Glutamine <=> Carbamoyl phosphate. 2 ATP + L-Glutamine + HCO3- + H2O <=> 2 ADP + Orthophosphate + L-Glutamate + Carbamoyl phosphate (R00575, EC 6.3.5.5). Catalysed by carbamoyl-phosphate synthase large subunit: carB (RE474_01440); carbamoyl-phosphate synthase small subunit: carA (RE474_01435).
3. Carbamoyl phosphate <=> L-Citrulline. Carbamoyl phosphate + L-Ornithine <=> Orthophosphate + L-Citrulline (R01398, EC 2.1.3.3). Catalysed by ornithine carbamoyltransferase: argF (RE474_03400).
4. L-Citrulline <=> N-(L-Arginino)succinate. ATP + L-Citrulline + L-Aspartate <=> AMP + Diphosphate + N-(L-Arginino)succinate (R01954, EC 6.3.4.5). Catalysed by argininosuccinate synthase: RE474_01445.
5. N-(L-Arginino)succinate <=> L-Arginine. N-(L-Arginino)succinate <=> Fumarate + L-Arginine (R01086, EC 4.3.2.1). Catalysed by argininosuccinate lyase: argH (RE474_12710).
6. L-Arginine <=> CO2 + Ammonia. Reaction R13308. No gene is listed for this step.

## Glyoxylate cycle (module M00012, partly present)
1. Acetyl-CoA + Oxaloacetate <=> Citrate. Citrate + CoA <=> Acetyl-CoA + H2O + Oxaloacetate (R00351, EC 2.3.3.1, 2.3.3.3). Catalysed by citrate synthase: RE474_01325; citrate (Re)-synthase: RE474_03165.
2. Citrate <=> cis-Aconitate. Citrate <=> cis-Aconitate + H2O (R01325, EC 4.2.1.3). Catalysed by aconitate hydratase A / 2-methylisocitrate dehydratase: acnA (RE474_01320).
3. cis-Aconitate <=> Isocitrate. Isocitrate <=> cis-Aconitate + H2O (R01900, EC 4.2.1.3). Catalysed by aconitate hydratase A / 2-methylisocitrate dehydratase: acnA.
4. Isocitrate <=> Glyoxylate. Reaction R00479. No gene is listed for this step.
5. Acetyl-CoA + Glyoxylate => (S)-Malate. Reaction R00472 or R00473 then R10612. No gene is listed for this step.
6. (S)-Malate <=> Oxaloacetate. (S)-Malate + NAD+ <=> Oxaloacetate + NADH + H+ (R00342, EC 1.1.1.37). Catalysed by malate dehydrogenase: mdh (RE474_08695).

## Phenylalanine biosynthesis, chorismate => phenylpyruvate => phenylalanine (module M00024, partly present)
1. Chorismate <=> Prephenate (R01715, EC 5.4.99.5). Catalysed by chorismate mutase: RE474_11025.
2. Prephenate <=> Phenylpyruvate. Prephenate <=> Phenylpyruvate + H2O + CO2 (R01373, EC 4.2.1.51). Catalysed by prephenate dehydratase: pheA (RE474_12360).
3. Phenylpyruvate <=> L-Phenylalanine. L-Phenylalanine + 2-Oxoglutarate <=> Phenylpyruvate + L-Glutamate (R00694, EC 2.6.1.1, 2.6.1.9). Catalysed by aspartate aminotransferase: RE474_06230, RE474_11925; histidinol-phosphate aminotransferase: hisC.

## dTDP-L-Rha biosynthesis, Glc-1P => dTDP-L-Rha (module M00793, partly present)
1. D-Glucose 1-phosphate <=> dTDP-glucose. dTTP + D-Glucose 1-phosphate <=> Diphosphate + dTDP-glucose (R02328, EC 2.7.7.24). Catalysed by glucose-1-phosphate thymidylyltransferase: RE474_09370, RE474_10655; UDP-N-acetylglucosamine diphosphorylase / glucose-1-phosphate thymidylyltransferase / UDP-N-acetylgalactosamine diphosphorylase / glucosamine-1-phosphate N-acetyltransferase / galactosamine-1-phosphate N-acetyltransferase: RE474_10640.
2. dTDP-glucose <=> dTDP-4-oxo-6-deoxy-D-glucose. dTDP-glucose <=> dTDP-4-oxo-6-deoxy-D-glucose + H2O (R06513, EC 4.2.1.46). Catalysed by dTDP-glucose 4,6-dehydratase: RE474_09375.
3. dTDP-4-oxo-6-deoxy-D-glucose <=> dTDP-4-dehydro-beta-L-rhamnose. Reaction R06514. No gene is listed for this step.
4. dTDP-4-dehydro-beta-L-rhamnose <=> dTDP-L-rhamnose. Reaction R02777. No gene is listed for this step.

## Further reactions
  L-Glutamate <=> L-Glutamyl-tRNA(Glu). tRNA(Glu) + L-Glutamate + ATP <=> L-Glutamyl-tRNA(Glu) + Diphosphate + AMP (R05578, EC 6.1.1.17). Catalysed by glutamyl-tRNA synthetase: RE474_10575.
  D-Ribulose 1,5-bisphosphate <=> 2-Phosphoglycolate + 3-Phospho-D-glycerate. D-Ribulose 1,5-bisphosphate + Oxygen <=> 3-Phospho-D-glycerate + 2-Phosphoglycolate (R03140, EC 4.1.1.39). Catalysed by ribulose-bisphosphate carboxylase large chain: RE474_13660.
  2-Phosphoglycolate <=> Glycolate. 2-Phosphoglycolate + H2O <=> Glycolate + Orthophosphate (R01334, EC 3.1.3.18). Catalysed by phosphoglycolate phosphatase: RE474_07885.
  Glycolate + Oxygen <=> Glyoxylate + Hydrogen peroxide (R00475, EC 1.1.3.15). Catalysed by glycolate dehydrogenase FAD-linked subunit: RE474_07025.
  Glyoxylate + L-Glutamate <=> 2-Oxoglutarate + Glycine. Glycine + 2-Oxoglutarate <=> Glyoxylate + L-Glutamate (R00372, EC 2.6.1.-). Catalysed by 2-aminoadipate transaminase: RE474_01230.
  Glycine <=> L-Serine. 5,10-Methylenetetrahydrofolate + Glycine + H2O <=> Tetrahydrofolate + L-Serine (R00945, EC 2.1.2.1). Catalysed by glycine hydroxymethyltransferase: glyA (RE474_07165).
  D-Ribulose 5-phosphate <=> L-3,4-Dihydroxybutan-2-one 4-phosphate. D-Ribulose 5-phosphate <=> L-3,4-Dihydroxybutan-2-one 4-phosphate + Formate (R07281, EC 4.1.99.12). Catalysed by 3,4-dihydroxy 2-butanone 4-phosphate synthase: ribB (RE474_07585).
  5-Amino-6-(1-D-ribitylamino)uracil + L-3,4-Dihydroxybutan-2-one 4-phosphate <=> 6,7-Dimethyl-8-(D-ribityl)lumazine. 5-Amino-6-(1-D-ribitylamino)uracil + L-3,4-Dihydroxybutan-2-one 4-phosphate <=> 6,7-Dimethyl-8-(D-ribityl)lumazine + 2 H2O + Orthophosphate (R04457, EC 2.5.1.78). Catalysed by 6,7-dimethyl-8-ribityllumazine synthase: ribH (RE474_11930).
  6,7-Dimethyl-8-(D-ribityl)lumazine <=> Riboflavin. 2 6,7-Dimethyl-8-(D-ribityl)lumazine <=> Riboflavin + 5-Amino-6-(1-D-ribitylamino)uracil (R00066, EC 2.5.1.9). Catalysed by riboflavin synthase: ribC (RE474_11935).
  FMN <=> FAD. ATP + FMN <=> Diphosphate + FAD (R00161, EC 2.7.7.2). Catalysed by FAD synthetase: RE474_11920.
  4-Hydroxy-3-polyprenylbenzoate <=> 2-Polyprenylphenol. 2-Polyprenylphenol + CO2 <=> 4-Hydroxy-3-polyprenylbenzoate (R04985, EC 4.1.1.98). Catalysed by flavin prenyltransferase: RE474_08420.
  3,4-Dihydroxy-L-phenylalanine <=> 4,5-seco-Dopa. 3,4-Dihydroxy-L-phenylalanine + Oxygen <=> 4,5-seco-Dopa (R08836, EC 1.13.11.-). Catalysed by 4,5-DOPA dioxygenase extradiol: ygiD (RE474_09135).
  D-Fructose 6-phosphate <=> D-Mannose 6-phosphate. D-Mannose 6-phosphate <=> D-Fructose 6-phosphate (R00772, EC 5.3.1.8). Catalysed by mannose-1-phosphate guanylyltransferase / mannose-6-phosphate isomerase: RE474_09360.
  D-Mannose 6-phosphate <=> D-Mannose 1-phosphate (R01818, EC 5.4.2.8). Catalysed by phosphomannomutase / phosphoglucomutase: glmM (RE474_08265).
  D-Mannose 1-phosphate <=> GDP-mannose. GTP + D-Mannose 1-phosphate <=> Diphosphate + GDP-mannose (R00885, EC 2.7.7.13). Catalysed by mannose-1-phosphate guanylyltransferase: RE474_11295; mannose-1-phosphate guanylyltransferase / mannose-6-phosphate isomerase: RE474_09360.
  Indoleglycerol phosphate <=> Indole. Indoleglycerol phosphate <=> Indole + D-Glyceraldehyde 3-phosphate (R02340, EC 4.2.1.20). Catalysed by tryptophan synthase alpha chain: trpA; tryptophan synthase beta chain: trpB; tryptophan synthase beta chain: RE474_10675.
  L-Methionine <=> S-Adenosyl-L-methionine. Orthophosphate + Diphosphate + S-Adenosyl-L-methionine <=> ATP + L-Methionine + H2O (R00177, EC 2.5.1.6). Catalysed by S-adenosylmethionine synthetase: RE474_04575, RE474_07410.
  2-Dehydropantoate <=> (R)-Pantoate. (R)-Pantoate + NADP+ <=> 2-Dehydropantoate + NADPH + H+ (R02472, EC 1.1.1.169). Catalysed by 2-dehydropantoate 2-reductase: RE474_10620.
  L-Aspartate <=> beta-Alanine. L-Aspartate <=> beta-Alanine + CO2 (R00489, EC 4.1.1.11). Catalysed by tyrosine decarboxylase / aspartate 1-decarboxylase: mfnA (RE474_06625).
  L-Arogenate <=> L-Phenylalanine. L-Arogenate <=> L-Phenylalanine + H2O + CO2 (R00691, EC 4.2.1.51). Catalysed by prephenate dehydratase: pheA.
  L-Histidine => Hercynine. L-Histidine + 3 S-Adenosyl-L-methionine + H+ <=> Hercynine + 3 S-Adenosyl-L-homocysteine (R01169, EC 2.1.1.44). Catalysed by L-histidine Nalpha-methyltransferase: egtD (RE474_05400).
  trans,trans-Farnesyl diphosphate <=> di-trans,poly-cis-Undecaprenyl diphosphate. trans,trans-Farnesyl diphosphate + 8 Isopentenyl diphosphate <=> di-trans,poly-cis-Undecaprenyl diphosphate + 8 Diphosphate (R06447, EC 2.5.1.31). Catalysed by undecaprenyl diphosphate synthase: RE474_07640.
  trans,trans-Farnesyl diphosphate <=> all-trans-Octaprenyl diphosphate. trans,trans-Farnesyl diphosphate + 5 Isopentenyl diphosphate <=> all-trans-Octaprenyl diphosphate + 5 Diphosphate (R09248, EC 2.5.1.90). Catalysed by octaprenyl-diphosphate synthase: RE474_09995.
  Acetaldehyde <=> Acetate. Acetaldehyde + NAD+ + H2O <=> Acetate + NADH + H+ (R00710, EC 1.2.1.3). Catalysed by aldehyde dehydrogenase (NAD+): RE474_00465.
  Acetate <=> Acetyl-CoA. ATP + Acetate + CoA <=> AMP + Diphosphate + Acetyl-CoA (R00235, EC 6.2.1.1). Catalysed by acetyl-CoA synthetase: acs (RE474_03840), acs (RE474_07280), RE474_11825, RE474_12870.
